JX_bin_9_pep (JianfengLiu1/Biohydrogen_GEMs_iMeta): Galactose metabolism
Organism: an organism or community that the file does not name
3 reactions and 2 genes.
The model file names no subsystems; reactions are grouped by the subsystem or pathway that their identifiers have in BiGG, VMH, KEGG or MetaCyc, so a group may be only a fragment of its pathway.

- CTP + D-Tagatose 6-phosphate => CDP + H+ + D-Tagatose 1,6-biphosphate in the cytosol. CT6PT, encoded by JX_bin_9_GM000830.
- Beta D-Galactose => D-Galactose in the cytosol. Aldose 1-epimerase (galactose) (EC 5.1.3.3), encoded by JX_bin_9_GM001189.
- D-Tagatose 6-phosphate + UTP => H+ + D-Tagatose 1,6-biphosphate + UDP in the cytosol. UT6PT, encoded by JX_bin_9_GM000830.

Genes: JX_bin_9_GM000830, JX_bin_9_GM001189